ATP-driven transport in an organism or community that the file does not name
Subsystem of GCF_051064475.1 (pascalaldo/bigg_models_data), a genome-scale metabolic model of an organism or community that the file does not name. It holds 13 reactions and 21 genes.
The model file names no subsystems; reactions are grouped by the subsystem or pathway that their identifiers have in BiGG, VMH, KEGG or MetaCyc, so a group may be only a fragment of its pathway.

1. L-arginine transport via ABC system, EC 3.6.3.21
   L-Arginine [extracellular space] + ATP [cytosol] + H2O [cytosol] -> ADP [cytosol] + L-Arginine [cytosol] + H+ [cytosol] + Phosphate [cytosol]
   Genes: CLOINNGCF_051064475_03160 or CLOINNGCF_051064475_03165 or CLOINNGCF_051064475_14720 or (CLOINNGCF_051064475_16430 and CLOINNGCF_051064475_16435 and CLOINNGCF_051064475_16440)

2. L-asparagine transport via ABC system
   L-Asparagine [extracellular space] + ATP [cytosol] + H2O [cytosol] -> ADP [cytosol] + L-Asparagine [cytosol] + H+ [cytosol] + Phosphate [cytosol]
   Genes: CLOINNGCF_051064475_03160 or CLOINNGCF_051064475_03165 or CLOINNGCF_051064475_14720

3. Glycine transport via ABC system
   ATP [cytosol] + Glycine [extracellular space] + H2O [cytosol] -> ADP [cytosol] + Glycine [cytosol] + H+ [cytosol] + Phosphate [cytosol]
   Genes: CLOINNGCF_051064475_03160 or CLOINNGCF_051064475_03165 or CLOINNGCF_051064475_14720

4. L-lysine transport via ABC system, EC 3.6.3.21
   ATP [cytosol] + H2O [cytosol] + L-Lysine [extracellular space] -> ADP [cytosol] + H+ [cytosol] + L-Lysine [cytosol] + Phosphate [cytosol]
   Genes: CLOINNGCF_051064475_03160 or CLOINNGCF_051064475_03165 or CLOINNGCF_051064475_14720

5. NAabc
   ATP [cytosol] + H2O [cytosol] + Sodium [extracellular space] -> ADP [cytosol] + H+ [cytosol] + Sodium [cytosol] + Phosphate [cytosol]
   Genes: CLOINNGCF_051064475_09290 or CLOINNGCF_051064475_14515 or CLOINNGCF_051064475_17140

6. NO3abc
   ATP [cytosol] + H2O [cytosol] + Nitrate [extracellular space] -> ADP [cytosol] + H+ [cytosol] + Nitrate [cytosol] + Phosphate [cytosol]
   Genes: CLOINNGCF_051064475_16645 or CLOINNGCF_051064475_22790 or (CLOINNGCF_051064475_10235 and CLOINNGCF_051064475_10240 and CLOINNGCF_051064475_10245)

7. PHEabc
   ATP [cytosol] + H2O [cytosol] + L-Phenylalanine [extracellular space] -> ADP [cytosol] + H+ [cytosol] + L-Phenylalanine [cytosol] + Phosphate [cytosol]
   Genes: CLOINNGCF_051064475_03160 or CLOINNGCF_051064475_03165 or CLOINNGCF_051064475_14720

8. PPATabc
   ATP [cytosol] + H2O [cytosol] + Phosphonate [extracellular space] -> ADP [cytosol] + H+ [cytosol] + Phosphate [cytosol] + Phosphonate [cytosol]
   Genes: CLOINNGCF_051064475_12060 or CLOINNGCF_051064475_12075

9. Raffinose transport via ABC system (import)
   ATP [cytosol] + H2O [cytosol] + Raffinose [extracellular space] -> ADP [cytosol] + H+ [cytosol] + Phosphate [cytosol] + Raffinose [cytosol]

10. L-serine transport via ABC system
   ATP [cytosol] + H2O [cytosol] + L-Serine [extracellular space] -> ADP [cytosol] + H+ [cytosol] + Phosphate [cytosol] + L-Serine [cytosol]
   Genes: CLOINNGCF_051064475_03160 or CLOINNGCF_051064475_03165 or CLOINNGCF_051064475_14720

11. L-threonine transport via ABC system
   ATP [cytosol] + H2O [cytosol] + L-Threonine [extracellular space] -> ADP [cytosol] + H+ [cytosol] + Phosphate [cytosol] + L-Threonine [cytosol]
   Genes: CLOINNGCF_051064475_03160 or CLOINNGCF_051064475_03165 or CLOINNGCF_051064475_14720 or (CLOINNGCF_051064475_12725 and CLOINNGCF_051064475_12730 and CLOINNGCF_051064475_12735 and CLOINNGCF_051064475_12740 and CLOINNGCF_051064475_12745)

12. TRPabc
   ATP [cytosol] + H2O [cytosol] + L-Tryptophan [extracellular space] -> ADP [cytosol] + H+ [cytosol] + Phosphate [cytosol] + L-Tryptophan [cytosol]
   Genes: CLOINNGCF_051064475_03160 or CLOINNGCF_051064475_03165 or CLOINNGCF_051064475_14720

13. TYRabc
   ATP [cytosol] + H2O [cytosol] + L-Tyrosine [extracellular space] -> ADP [cytosol] + H+ [cytosol] + Phosphate [cytosol] + L-Tyrosine [cytosol]
   Genes: CLOINNGCF_051064475_03160 or CLOINNGCF_051064475_03165 or CLOINNGCF_051064475_14720

Genes: CLOINNGCF_051064475_03160, CLOINNGCF_051064475_03165, CLOINNGCF_051064475_14720, CLOINNGCF_051064475_16430, CLOINNGCF_051064475_16435, CLOINNGCF_051064475_16440, CLOINNGCF_051064475_09290, CLOINNGCF_051064475_14515, CLOINNGCF_051064475_17140, CLOINNGCF_051064475_16645, CLOINNGCF_051064475_22790, CLOINNGCF_051064475_10235, CLOINNGCF_051064475_10240, CLOINNGCF_051064475_10245, CLOINNGCF_051064475_12060, CLOINNGCF_051064475_12075, CLOINNGCF_051064475_12725, CLOINNGCF_051064475_12730, CLOINNGCF_051064475_12735, CLOINNGCF_051064475_12740, CLOINNGCF_051064475_12745